One subsystem of Genome-scale model of Yarrowia lipolytica W29 (Wheeldon-Lab/iyali26_gem), a genome-scale metabolic model of Yarrowia lipolytica: 12 reactions and 17 genes.

1. alkane oxidase (C10)
   H+_p+1 + NADPH + oxygen + decane <-> H2O + NADP(+) + decanol  (cytoplasm)
   Genes: YALI1_E30815g or YALI1_B18311g

2. long-chain alcohol dehydrogenase (C10), EC 1.1.1.92
   H2O + 2 NAD + decanol <-> 2 H+_p+1 + 2 NADH + decanal  (cytoplasm)
   Genes: YALI1_F13170g or YALI1_D33961g or COBRAProtein942 or YALI1_A16292g or YALI1_E19014g or YALI1_D02444g or YALI1_A15227g or YALI1_E09329g

3. alkane oxidase (C12)
   H+_p+1 + NADPH + oxygen + dodecane <-> H2O + NADP(+) + dodecanol  (cytoplasm)
   Genes: YALI1_B02833g or YALI1_B18311g

4. long-chain alcohol dehydrogenase (C12), EC 1.1.1.92
   H2O + 2 NAD + dodecanol <-> 2 H+_p+1 + 2 NADH + dodecanal  (cytoplasm)
   Genes: YALI1_F13170g or YALI1_D33961g or COBRAProtein942 or YALI1_A16292g or YALI1_E19014g or YALI1_D02444g or YALI1_A15227g or YALI1_E09329g

5. alkane oxidase (C16)
   H+_p+1 + NADPH + oxygen + hexadecane <-> H2O + NADP(+) + hexadecanol  (cytoplasm)
   Genes: YALI1_B02833g or YALI1_B18311g or YALI1_F02132g

6. long-chain alcohol dehydrogenase (C16), EC 1.1.1.92
   NAD + hexadecanol <-> H+_p+1 + NADH + hexadecanal  (cytoplasm)
   Genes: YALI1_F13170g or YALI1_D33961g or COBRAProtein942 or YALI1_A16292g or YALI1_E19014g or YALI1_D02444g or YALI1_A15227g or YALI1_E09329g

7. long-chain aldehyde dehydrogenase (C16), EC 1.2.1.48
   H2O + NADP(+) + hexadecanal -> 2 H+_p+1 + NADPH + palmitate  (cytoplasm)
   Genes: (YALI1_B02194g and YALI1_E18480g and COBRAProtein947 and YALI1_F31215g) or YALI1_F13170g or YALI1_D33961g or COBRAProtein942 or YALI1_A16292g or YALI1_E19014g or YALI1_D02444g or YALI1_A15227g or YALI1_E09329g

8. long-chain alcohol oxidase (C16), EC 1.1.3.20
   oxygen + hexadecanol -> hydrogen peroxide + hexadecanal  (cytoplasm)
   Genes: YALI1_B18572g

9. long-chain aldehyde dehydrogenase (C12), EC 1.2.1.48
   H2O + NAD + dodecanal -> 2 H+_p+1 + NADH + laurate  (cytoplasm)
   Genes: (YALI1_B02194g and YALI1_E18480g and COBRAProtein947 and YALI1_F31215g) or YALI1_F13170g or YALI1_D33961g or COBRAProtein942 or YALI1_A16292g or YALI1_E19014g or YALI1_D02444g or YALI1_A15227g or YALI1_E09329g

10. long-chain alcohol oxidase (C12), EC 1.1.3.20
   oxygen + dodecanol -> hydrogen peroxide + dodecanal  (cytoplasm)
   Genes: YALI1_B18572g

11. long-chain aldehyde dehydrogenase (C10), EC 1.2.1.48
   H2O + NAD + decanal -> 2 H+_p+1 + NADH + decanoate  (cytoplasm)
   Genes: (YALI1_B02194g and YALI1_E18480g and COBRAProtein947 and YALI1_F31215g) or YALI1_F13170g or YALI1_D33961g or COBRAProtein942 or YALI1_A16292g or YALI1_E19014g or YALI1_D02444g or YALI1_A15227g or YALI1_E09329g

12. long-chain alcohol oxidase (C10), EC 1.1.3.20
   oxygen + decanol -> hydrogen peroxide + decanal  (cytoplasm)
   Genes: YALI1_B18572g

Genes: YALI1_E30815g, YALI1_B18311g, YALI1_F13170g, YALI1_D33961g, COBRAProtein942, YALI1_A16292g, YALI1_E19014g, YALI1_D02444g, YALI1_A15227g, YALI1_E09329g, YALI1_B02833g, YALI1_F02132g, YALI1_B18572g, YALI1_B02194g, YALI1_E18480g, COBRAProtein947, YALI1_F31215g

Subsystem: Alkane metabolism